Glycine, serine and threonine metabolism in an organism or community that the file does not name
Subsystem of SRR9274652.asm1 (Gibbons-Lab/2021_microbiome_course_data), a genome-scale metabolic model of an organism or community that the file does not name. It holds 7 reactions and 6 genes.
The model file names no subsystems; reactions are grouped by the subsystem or pathway that their identifiers have in BiGG, VMH, KEGG or MetaCyc, so a group may be only a fragment of its pathway.

1. CHOLD3
   Choline + Nicotinamide adenine dinucleotide phosphate => Betaine aldehyde + H+ + Nicotinamide adenine dinucleotide phosphate - reduced  (cytosol)
   Genes: k141_32_292 or k141_32_376

2. Betaine-aldehyde dehydrogenase (BETALDHx), EC 1.2.1.8
   Betaine aldehyde + H2O + Nicotinamide adenine dinucleotide => Glycine betaine + 2 H+ + Nicotinamide adenine dinucleotide - reduced  (cytosol)

3. Glycine-cleavage complex (GCCa), EC 1.4.4.2
   Glycine + H+ + Lipoylprotein S2X => S Aminomethyldihydrolipoylprotein CH6NS2X + CO2  (cytosol)
   Genes: k141_14_16

4. 2-Oxobutanoate dehydrogenase, cytosolic (OBDHc)
   2-Oxobutanoate + Coenzyme A + Nicotinamide adenine dinucleotide => CO2 + Nicotinamide adenine dinucleotide - reduced + Propanoyl-CoA  (cytosol)
   Genes: k141_19_60

5. SERDA
   L-Serine => 2-aminoprop-2-enoate + H2O + H+  (cytosol)
   Genes: k141_32_5

6. APDH
   2-aminoprop-2-enoate + H2O + H+ => Ammonium + Pyruvate  (cytosol)

7. L-serine ammonia-lyase (SER_AL), EC 4.3.1.15, 4.3.1.17, 4.3.1.19
   L-Serine => H+ + Ammonia + Pyruvate  (cytosol)
   Genes: k141_11_37

Genes: k141_32_292, k141_32_376, k141_14_16, k141_19_60, k141_32_5, k141_11_37